Exchange and demand reactions in an organism or community that the file does not name
Subsystem of E. coli iJR904 (bioasp/meneco-pp), a genome-scale metabolic model of an organism or community that the file does not name. It holds 153 reactions.

Boundary reactions, cytosol, leaves the system: P-Cresol; Aminoacetaldehyde; (2R,4S)-2-methyl-2,3,3,4-tetrahydroxytetrahydrofuran; Oxamate.
Boundary reactions, extraorganism, both ways: (R)-Propane-1,2-diol; (S)-Propane-1,2-diol; 1,4-alpha-D-glucan; 2',3'-Cyclic AMP; 2',3'-Cyclic CMP; 2',3'-Cyclic GMP; 2',3'-Cyclic UMP; 2,3-diaminopropionate; Meso-2,6-Diaminoheptanedioate; 3,4-Dihydroxyphenylacetaldehyde; 3 AMP C10H12N5O7P; 3 CMP C9H12N3O8P; Guanosine 3 phosphate C10H12N5O8P; 3-hydroxycinnamic acid; 3-Hydroxypropanoate; 3-(3-hydroxy-phenyl)propionate; 3 UMP C9H11N2O9P; 5-Dehydro-D-gluconate; 5-Methylthio-D-ribose; L-alanine-D-glutamate; L-alanine-D-glutamate-meso-2,6-diaminoheptanedioate; L-alanine-L-glutamate; N-Acetyl-D-glucosamine 1-phosphate; N-Acetylmuramate; 4-Amino-4-deoxy-L-arabinose modified core oligosaccharide lipid A; O-Acetyl-L-serine; Silver; Agmatine; ala-B; all-D; N-Acetyl-D-glucosamine(anhydrous)N-Acetylmuramic acid; arbtn-fe3; arg-L; ascb-L; asn-L; asp-L; Chloramphenicol; Core oligosaccharide lipid A; Core oligosaccharide lipid A diphosphate; Coprogen; cpgn-un; crn-D; Cu+; Hydrogen cyanide; cys-L; dad-2; DAMP C10H12N5O6P; Decanoate (n-C10:0); DCMP C9H12N3O7P; DGMP C10H12N5O7P; Doxorubicin; DUMP C9H11N2O8P; (enterobacterial common antigen)x4 core oligosaccharide lipid A; Phosphoethanolamine KDO(2)-lipid (A); Enterochelin; D-Fructose 6-phosphate; Fe(III)dicitrate; Ferric 2,3-dihydroxybenzoylserine; Fe(III)hydroxamate; fe3hox-un; fecrm-un; Fe-enterobactin; Generic ferrioxamine-Fe-III; feoxam-un; Fusidic acid; D-Glucose 1-phosphate; Sn-Glycero-3-phosphocholine; Sn-Glycero-3-phosphoethanolamine; Glycerophosphoglycerol; Sn-Glycero-3-phospho-1-inositol; Glycerophosphoserine; gal-bD; Alpha-D-Galactose 1-phosphate; galctn-D; galctn-L; D-Glucosamine 6-phosphate; GDP C10H12N5O11P2; glc-D; gln-L; glu-L; D-Glyceraldehyde; (R)-Glycerate; Glycerol 2-phosphate; GMP C10H12N5O8P; Hepta-acylated core oligosaccharide lipid A (E. coli); Hepta-acylated KDO(2)-lipid (A); Hexadecenoate (n-C16:1); his-L; hom-L; Hexanoate (n-C6:0); idon-L; ile-L; IMP C10H11N4O8P; KDO(2)-lipid IV(A); lac-D; lac-L; leu-L; KDO(2)-lipid (A); Cold adapted KDO(2)-lipid (A); Lipoate; lys-L; lyx-L; mal-D; mal-L; Maltopentaose; Maltotetraose; 2(alpha-D-Mannosyl)-D-glycerate; met-D; met-L; metsox-R-L; metsox-S-L; Minocycline; Myo-Inositol hexakisphosphate; Novobiocin; (O16 antigen)x4 core oligosaccharide lipid A; Octanoate (n-C8:0); Phenylacetaldehyde; phe-L; (R)-Pantothenate; pro-L; L-Prolinylglycine; Psicoselysine; pser-L; Quinate; Alpha-D-Ribose 5-phosphate; Rifampin; rib-D; sbt-D; ser-D; ser-L; Selenite; Sulfur dioxide; tartr-D; thr-L; L-Threonine O-3-phosphate; trp-L; Tetradecenoate (n-C14:1); Tungstate; tyr-L; Phosphotyrosine; UDP-N-acetyl-D-glucosamine; UDP-N-acetyl-D-galactosamine; UDPglucose; UDPgalactose; UDP-D-glucuronate; UMP C9H11N2O9P; val-L; Xanthosine 5'-phosphate; xylu-L.